One subsystem of ModelinRefCondition_lipidAds_c (bgoli/cbmpy-dev), a genome-scale metabolic model of an organism or community that the file does not name: 5 reactions.
The model file names no subsystems; reactions are grouped by the subsystem or pathway that their identifiers have in BiGG, VMH, KEGG or MetaCyc, so a group may be only a fragment of its pathway.

1. ferredoxin-nitrate reductase, EC 1.7.7.2
   2 H+ + 2 Reduced ferredoxin + Nitrate -> H2O + 2 Oxidized ferredoxin + Nitric acid  (cytosol)

2. Ferredoxin-Nitrite Reductase, EC 1.7.7.1
   8 H+ + 6 Reduced ferredoxin + Nitric acid -> 2 H2O + Ammonium + 6 Oxidized ferredoxin  (cytosol)

3. Cyanate aminohydrolase, EC 4.2.1.104
   3 H+ + Bicarbonate + Cyanate -> 2 CO2 + Ammonium  (cytosol)

4. L-glutamate_ferredoxin oxidoreductase, EC 1.4.7.1
   2 H+ + 2-Oxoglutarate + L-Glutamine + 2 Reduced ferredoxin -> 2 L-Glutamate + 2 Oxidized ferredoxin  (cytosol)

5. glycine cleavage system, cytosol, EC 1.4.4.2, 1.8.1.4, 2.1.2.10
   NADH + CO2 + Ammonium + 5,10-Methylenetetrahydrofolate -> NAD+ + 5,6,7,8-Tetrahydrofolate + Glycine  (cytosol)

Subsystem: Nitrogen metabolism